Pantothenate and CoA biosynthesis in Escherichia coli O157:H7 str. Sakai
Subsystem of KBase model GCF_000008865.1, a genome-scale metabolic model of Escherichia coli O157:H7 str. Sakai. It holds 12 reactions and 11 genes.
The model file names no subsystems; reactions are grouped by the subsystem or pathway that their identifiers have in BiGG, VMH, KEGG or MetaCyc, so a group may be only a fragment of its pathway.

- ATP + PAN <=> ADP + H+ + 4-phosphopantothenate in the cytosol. ATP:pantothenate 4'-phosphotransferase (EC 2.7.1.33), encoded by coaA. KEGG R03018.
- CTP + L-Cysteine + 4-phosphopantothenate => PPi + CMP + 2 H+ + (R)-4'-Phosphopantothenoyl-L-cysteine in the cytosol. (R)-4'-Phosphopantothenate:L-cysteine ligase (EC 6.3.2.5), encoded by dfp. KEGG R04231.
- H+ + (R)-4'-Phosphopantothenoyl-L-cysteine => CO2 + Phosphopantetheine in the cytosol. N-[(R)-4'-Phosphopantothenoyl]-L-cysteine carboxy-lyase (EC 4.1.1.36), encoded by dfp. KEGG R03269.
- ATP + Phosphopantetheine <=> PPi + Dephospho-CoA in the cytosol. ATP:pantetheine-4'-phosphate adenylyltransferase (EC 2.7.7.3), encoded by coaD. KEGG R03035.
- ATP + Dephospho-CoA => ADP + CoA + H+ in the cytosol. ATP:dephospho-CoA 3'-phosphotransferase (EC 2.7.1.24), encoded by coaE. KEGG R00130.
- ATP + L-Cysteine + 4-phosphopantothenate => PPi + AMP + 2 H+ + (R)-4'-Phosphopantothenoyl-L-cysteine in the cytosol. (R)-4'-Phosphopantothenate:L-cysteine ligase (EC 6.3.2.5, 6.3.2.51), encoded by dfp. KEGG R04230.
- NADP + Pantoate <=> NADPH + H+ + 2-Dehydropantoate in the cytosol. (R)-Pantoate:NADP+ 2-oxidoreductase (EC 1.1.1.169), encoded by ilvC or panE. KEGG R02472.
- H2O + 3-Methyl-2-oxobutanoate + 5-10-Methylenetetrahydrofolate <=> Tetrahydrofolate + 2-Dehydropantoate in the cytosol. 5,10-Methylenetetrahydrofolate:3-methyl-2-oxobutanoate hydroxymethyltransferase (EC 2.1.2.11), encoded by panB. KEGG R01226.
- NADPH + H+ + ALCTT <=> NADP + 2,3-Dihydroxy-isovalerate in the cytosol. 2,3-Dihydroxy-3-methylbutanoate:NADP+ oxidoreductase (isomerizing) (EC 1.1.1.86), encoded by ilvC. KEGG R03051.
- 2,3-Dihydroxy-isovalerate => H2O + 3-Methyl-2-oxobutanoate in the cytosol. 2,3-Dihydroxy-3-methylbutanoate hydro-lyase (EC 4.2.1.9), encoded by ilvD. KEGG R01209.
- H2O + ACP => 2 H+ + Phosphopantetheine + apo-ACP in the cytosol. [Acyl-carrier-protein] 4'-pantetheine-phosphohydrolase (EC 3.1.4.14), encoded by acpH. KEGG R01623.
- CoA + apo-ACP <=> Adenosine 3-5-bisphosphate + ACP in the cytosol. CoA:apo-[acyl-carrier-protein] pantetheinephosphotransferase (EC 2.7.8.-, 2.7.8.7), encoded by ECs_1284 and acpS. KEGG R01625.